Phenylalanine, tyrosine and tryptophan biosynthesis in an organism or community that the file does not name
Subsystem of 1101_or_mb1_mdr_rdr_dp_mb2_lib_bz_fix (JorgeAEP/JorgeEspejel_MasterThesis), a genome-scale metabolic model of an organism or community that the file does not name. It holds 3 reactions and 2 genes.
The model file names no subsystems; reactions are grouped by the subsystem or pathway that their identifiers have in BiGG, VMH, KEGG or MetaCyc, so a group may be only a fragment of its pathway.

- L-Arogenate => CO2 + H2O + L-Phenylalanine in the cytosol. L-Arogenate hydro-lyase (EC 4.2.1.51, 4.2.1.91), encoded by HAOEBK_02453.
- L-Phenylalanine <=> D-phenylalanine in the cytosol. Phenylalanine racemase, no gene assigned.
- Nicotinamide adenine dinucleotide phosphate + Quinate <=> 3-Dehydroquinate + H+ + Nicotinamide adenine dinucleotide phosphate - reduced in the cytosol. Quinate dehydrogenase  NADP, encoded by HAOEBK_01882.